AGORA2 Enterococcus faecalis TX2141: Valine, leucine, and isoleucine metabolism
Organism: Enterococcus faecalis TX2141
17 reactions and 11 genes.

- 2-methylbutanoyl-CoA(4-) + dihydrolipoamide <-> S-(2-Methylbutanoyl)-dihydrolipoamide + CoA in the cytosol. (S)-2-methylbutanoyl-CoA:enzyme N6-(dihydrolipoyl)lysine S-(2-methylbutanoyl)transferase (EC 2.3.1.168), encoded by HMPREF9495_RS09065.
- dihydrolipoamide + Isovaleryl-CoA <-> S-(2-Methylbutanoyl)-dihydrolipoamide + CoA in the cytosol. 3-methylbutanoyl-CoA:enzyme N6-(dihydrolipoyl)lysine (EC 2.3.1.168), encoded by HMPREF9495_RS09065.
- 2-Methyl-1-hydroxybutyl-TPP + lipoamide <-> S-(2-Methylbutanoyl)-dihydrolipoamide + Thiamine diphosphate in the cytosol. LPAMMBT2 (EC 1.2.4.4), encoded by HMPREF9495_RS09075 and HMPREF9495_RS09070.
- 3-methyl-2-oxobutanoate + H+ + Thiamine diphosphate -> 2-Methyl-1-hydroxypropyl-TPP + CO2 in the cytosol. Branched-chain alpha-keto acid dehydrogenase, E1 component, beta subunit (EC 1.2.4.4), encoded by HMPREF9495_RS09075 and HMPREF9495_RS09070.
- 2-Methyl-1-hydroxypropyl-TPP + lipoamide <-> S-(2-Methylpropanoyl)-dihydrolipoamide + Thiamine diphosphate in the cytosol. LPAMMPT (EC 1.2.4.4), encoded by HMPREF9495_RS09070 and HMPREF9495_RS09075.
- dihydrolipoamide + isobutyryl-CoA(4-) <-> S-(2-Methylpropanoyl)-dihydrolipoamide + CoA in the cytosol. 2-methylpropanoyl-coa[c]:enzyme N6-(dihydrolipoyl)lysine (EC 2.3.1.168), encoded by HMPREF9495_RS09065.
- 3-methyl-2-oxopentanoate + H+ + Thiamine diphosphate -> 2-Methyl-1-hydroxybutyl-TPP + CO2 in the cytosol. 3 methyl 2 oxopentanoate decarboxylase (EC 1.2.4.4), encoded by HMPREF9495_RS09070 and HMPREF9495_RS09075.
- 4-methyl-2-oxopentanoate + H+ + Thiamine diphosphate -> 3-Methyl-1-hydroxybutyl-TPP + CO2 in the cytosol. 4-methyl-2-oxopentanoate decarboxylase (EC 1.2.4.4), encoded by HMPREF9495_RS09075 and HMPREF9495_RS09070.
- 3-Methyl-1-hydroxybutyl-TPP + lipoamide <-> S-(3-Methylbutanoyl)-dihydrolipoamide + Thiamine diphosphate in the cytosol. LPAMMBT (EC 1.2.4.4), encoded by HMPREF9495_RS09070 and HMPREF9495_RS09075.
- H+ + Pyruvate + Thiamine diphosphate -> CO2 + Hydroxy ethyl Thiamin diphosphate in the cytosol. pyruvatethiamin diphosphate acetaldehydetransferase (EC 2.2.1.6), encoded by HMPREF9495_RS05900 or (HMPREF9495_RS06595 and HMPREF9495_RS06600) or WP_002357923.1.
- S-Acetyldihydrolipoamide + Thiamine diphosphate -> Hydroxy ethyl Thiamin diphosphate + lipoamide in the cytosol. Lipoamide synthase (EC 1.2.4.1), encoded by HMPREF9495_RS06595 and HMPREF9495_RS06600.
- H+ + 2 Pyruvate -> (S)-2-Acetolactate + CO2 in the cytosol. acetolactate synthase (EC 2.2.1.6), encoded by WP_002357923.1.
- L-leucine <-> (3R)-beta-Leucine in the cytosol. (2S)-alpha-Leucine 2,3-aminomutase, encoded by HMPREF9495_RS14485 or WP_002363007.1.
- 2-Oxoglutarate + L-isoleucine <-> 3-methyl-2-oxopentanoate + L-glutamate in the cytosol. Isoleucine Transaminase (EC 2.6.1.42), encoded by 749492.3.1213_18.peg.
- 2-Oxoglutarate + L-leucine <-> 4-methyl-2-oxopentanoate + L-glutamate in the cytosol. Leucine Transaminase (EC 2.6.1.42, 2.6.1.6, 2.6.1.67), encoded by 749492.3.1213_18.peg.
- 2-Oxoglutarate + L-valine <-> 3-methyl-2-oxobutanoate + L-glutamate in the cytosol. Valine Transaminase (EC 2.6.1.42, 2.6.1.6), encoded by 749492.3.1213_18.peg.
- L-erythro-3-Methylmalyl-CoA <-> H2O + H+ + Mesaconyl-CoA in the cytosol. (2R,3S)-2-methylmalyl-CoA hydro-lyase (2-methylfumaryl-CoA-forming), encoded by WP_002357164.1.

Genes: HMPREF9495_RS09065, HMPREF9495_RS09075, HMPREF9495_RS09070, WP_002357923.1, HMPREF9495_RS05900, HMPREF9495_RS06595, HMPREF9495_RS06600, HMPREF9495_RS14485, WP_002363007.1, 749492.3.1213_18.peg, WP_002357164.1